# Cardiolipin Biosynthesis CL(18:1(9Z)/22:6(4Z,7Z,10Z,13Z,16Z,19Z)/20:3(11Z,14Z,17Z)/22:6(4Z,7Z,10Z,13Z,16Z,19Z)) (SMP0655447)

Organism: Rattus norvegicus
Category: Metabolite Pathway / Metabolic

## Description
Cardiolipin (CL) is an important component of the inner mitochondrial membrane where it constitutes about 20% of the total lipid composition. It is essential for the optimal function of numerous enzymes that are involved in mitochondrial energy metabolism (Wikipedia). Cardiolipin biosynthesis occurs mainly in the mitochondria, but there also exists an alternative synthesis route for CDP-diacylglycerol that takes place in the endoplasmic reticulum. This second route may supplement this pathway. All membrane-localized enzymes are coloured dark green in the image. First, dihydroxyacetone phosphate (or glycerone phosphate) from glycolysis is used by the cytosolic enzyme glycerol-3-phosphate dehydrogenase [NAD(+)] to synthesize sn-glycerol 3-phosphate. Second, the mitochondrial outer membrane enzyme glycerol-3-phosphate acyltransferase esterifies an acyl-group to the sn-1 position of sn-glycerol 3-phosphate to form 1-acyl-sn-glycerol 3-phosphate (lysophosphatidic acid or LPA). Third, the enzyme 1-acyl-sn-glycerol-3-phosphate acyltransferase converts LPA into phosphatidic acid (PA or 1,2-diacyl-sn-glycerol 3-phosphate) by esterifying an acyl-group to the sn-2 position of the glycerol backbone. PA is then transferred to the inner mitochondrial membrane to continue cardiolipin synthesis. Fourth, magnesium-dependent phosphatidate cytidylyltransferase catalyzes the conversion of PA into CDP-diacylglycerol. Fifth, CDP-diacylglycerol--glycerol-3-phosphate 3-phosphatidyltransferase synthesizes phosphatidylglycerophosphate (PGP). Sixth, phosphatidylglycerophosphatase and protein-tyrosine phosphatase dephosphorylates PGP to form phosphatidylglycerol (PG). Last, cardiolipin synthase catalyzes the synthesis of cardiolipin by transferring a phosphatidyl group from a second CDP-diacylglycerol to PG. It requires a divalent metal cation cofactor.

## References
PMID 15057822, PMID 22673903, PMID 15489334, PMID 15632090